# Metabolic pathways - Thauera humireducens SgZ-1 (part 7 of 8)
KEGG pathway thu01100
Organism: Thauera humireducens SgZ-1 (Prokaryotes > Bacteria > Betaproteobacteria > Thauera)
Genes are placed on KEGG's reference pathway by orthology. The organism may not use every step.

Further reactions:
- dATP <=> dADP. dATP + Pyruvate <=> dADP + Phosphoenolpyruvate (R01138, EC 2.7.1.40). Catalysed by pyruvate kinase: AC731_008445, AC731_010020.
- dADP <=> dAMP. ATP + dAMP <=> ADP + dADP (R01547, EC 2.7.4.3). Catalysed by adenylate kinase: AC731_007655.
- dAMP <=> Deoxyadenosine. dAMP + H2O <=> Deoxyadenosine + Orthophosphate (R02088, EC 3.1.3.5). Catalysed by 5'-nucleotidase: AC731_005465; 5'/3'-nucleotidase: AC731_000960.
- Methanesulfonic acid <=> Sulfite. Methanesulfonic acid + Reduced FMN + Oxygen <=> FMN + Sulfite + H2O + Formaldehyde (R10206, EC 1.14.14.34, 1.14.14.5). Catalysed by FMN reductase: AC731_002625; alkanesulfonate monooxygenase: AC731_002555, AC731_002620.
- Methanethiol <=> Dimethyl sulfide. S-Adenosyl-L-methionine + Methanethiol <=> S-Adenosyl-L-homocysteine + Dimethyl sulfide (R11546, EC 2.1.1.334). Catalysed by methanethiol S-methyltransferase: AC731_013495.
- Cob(I)yrinate a,c diamide <=> Adenosyl cobyrinate a,c diamide. Cob(I)yrinate a,c diamide + ATP <=> Adenosyl cobyrinate a,c diamide + Triphosphate (R05220, EC 2.5.1.17). Catalysed by cob(I)alamin adenosyltransferase: AC731_019180; cob(I)alamin adenosyltransferase: AC731_013045.
- Hypoxanthine <=> Adenine. Adenine + H2O <=> Hypoxanthine + Ammonia (R01244, EC 3.5.4.2). Catalysed by adenine deaminase: AC731_016425.
- IMP <=> Hypoxanthine. IMP + Diphosphate <=> Hypoxanthine + 5-Phospho-alpha-D-ribose 1-diphosphate (R01132, EC 2.4.2.8). Catalysed by hypoxanthine phosphoribosyltransferase: AC731_016480.
- Dimethylallyl diphosphate <=> tRNA containing 6-isopentenyladenosine. Dimethylallyl diphosphate + tRNA adenine <=> Diphosphate + tRNA containing 6-isopentenyladenosine (R01122, EC 2.5.1.75). Catalysed by tRNA dimethylallyltransferase: AC731_009150.
- 3-Methyl-2-oxobutanoic acid <=> L-Valine. L-Valine + Pyruvate <=> 3-Methyl-2-oxobutanoic acid + L-Alanine (R01215, EC 2.6.1.66). Catalysed by alanine-synthesizing transaminase: AC731_006145.
- 3-Methyl-2-oxobutanoic acid <=> L-Valine. L-Valine + H2O + NAD+ <=> 3-Methyl-2-oxobutanoic acid + Ammonia + NADH + H+ (R01434, EC 1.4.1.9). Catalysed by leucine dehydrogenase: AC731_018235.
- (S)-3-Methyl-2-oxopentanoic acid <=> L-Isoleucine. L-Isoleucine + NAD+ + H2O <=> (S)-3-Methyl-2-oxopentanoic acid + Ammonia + NADH + H+ (R02196, EC 1.4.1.9). Catalysed by leucine dehydrogenase: AC731_018235.
- D-Fructose <=> D-Fructose 6-phosphate. ATP + D-Fructose <=> ADP + D-Fructose 6-phosphate (R00760, EC 2.7.1.4). Catalysed by fructokinase: AC731_014830.
- D-Fructose 1-phosphate <=> Glycerone phosphate. D-Fructose 1-phosphate <=> Glycerone phosphate + D-Glyceraldehyde (R02568, EC 4.1.2.13). Catalysed by fructose-bisphosphate aldolase, class II: AC731_010030, AC731_010085.
- D-Mannose <=> D-Mannose 6-phosphate. Protein N(pi)-phospho-L-histidine + D-Mannose <=> Protein histidine + D-Mannose 6-phosphate (R02630, EC 2.7.1.191). Catalysed by mannose PTS system EIIA component: AC731_015090.
- beta-D-Glucose <=> beta-D-Glucose 6-phosphate. ATP + beta-D-Glucose <=> ADP + beta-D-Glucose 6-phosphate (R01600, EC 2.7.1.2). Catalysed by glucokinase: AC731_004175.
- CTP <=> CMP. CTP + H2O <=> CMP + Diphosphate (R00515, EC 3.6.1.-). Catalysed by nucleoside triphosphate pyrophosphatase: AC731_013290.
- CMP <=> Cytidine. CMP + H2O <=> Cytidine + Orthophosphate (R00511, EC 3.1.3.5). Catalysed by 5'-nucleotidase: AC731_005465; 5'/3'-nucleotidase: AC731_000960.
- Cytidine <=> Cytosine. Cytidine + Orthophosphate <=> Cytosine + alpha-D-Ribose 1-phosphate (R02296, EC 2.4.2.2). Catalysed by purine/pyrimidine-nucleoside phosphorylase: AC731_003890.
- dCTP <=> dUTP. dCTP + H2O <=> dUTP + Ammonia (R02325, EC 3.5.4.13). Catalysed by dCTP deaminase: dcd (AC731_010545).
- dUDP <=> dUMP. ATP + dUMP <=> ADP + dUDP (R02098, EC 2.7.4.9). Catalysed by dTMP kinase: AC731_003810, AC731_005470.
- D-Lysine <=> 6-Amino-2-oxohexanoate. D-Lysine + 2-Oxo acid <=> 6-Amino-2-oxohexanoate + D-Amino acid (R02851, EC 2.6.1.21). Catalysed by D-alanine transaminase: AC731_013950.
- L-Serine <=> Dehydroalanine. L-Serine <=> Dehydroalanine + H2O (R00590, EC 4.3.1.17). Catalysed by L-serine dehydratase: AC731_017045.
- L-Serine <=> 5,10-Methylenetetrahydromethanopterin. L-Serine + 5,6,7,8-Tetrahydromethanopterin <=> 5,10-Methylenetetrahydromethanopterin + Glycine + H2O (R09099, EC 2.1.2.1). Catalysed by glycine hydroxymethyltransferase: glyA.
- D-Glycerate <=> 2-Hydroxy-3-oxopropanoate. D-Glycerate + NAD+ <=> 2-Hydroxy-3-oxopropanoate + NADH + H+ (R01745, EC 1.1.1.60). Catalysed by 2-hydroxy-3-oxopropionate reductase: AC731_008425, AC731_011370, AC731_011375, AC731_014330.
- D-Glycerate <=> 2-Hydroxy-3-oxopropanoate. D-Glycerate + NADP+ <=> 2-Hydroxy-3-oxopropanoate + NADPH + H+ (R01747, EC 1.1.1.60). Catalysed by 2-hydroxy-3-oxopropionate reductase: AC731_008425, AC731_011370, AC731_011375, AC731_014330.
- N-Acetyl-D-glucosamine <=> N-Acetyl-alpha-D-glucosamine 1-phosphate. N-Acetyl-D-glucosamine + ATP <=> N-Acetyl-alpha-D-glucosamine 1-phosphate + ADP (R08968, EC 2.7.1.162, 2.7.1.-). Catalysed by N-acetylmuramate 1-kinase: AC731_010160.
- Chitobiose <=> N-Acetyl-D-glucosamine. Chitobiose + H2O <=> 2 N-Acetyl-D-glucosamine (R00022, EC 3.2.1.52). Catalysed by beta-N-acetylhexosaminidase: AC731_006700.
- Uroporphyrinogen I <=> Coproporphyrinogen I. Uroporphyrinogen I <=> Coproporphyrinogen I + 4 CO2 (R04972, EC 4.1.1.37). Catalysed by uroporphyrinogen decarboxylase: AC731_014815.
- Heme <=> Heme O. Heme + H2O + trans,trans-Farnesyl diphosphate <=> Heme O + Diphosphate (R07411, EC 2.5.1.141). Catalysed by heme o synthase: AC731_018365.
- Heme O <=> Heme A. Heme O + H2O + 2 Acceptor <=> Heme A + 2 Reduced acceptor (R07412, EC 1.17.99.9). Catalysed by heme a synthase: AC731_018360.
- Hydroxyproline <=> L-1-Pyrroline-3-hydroxy-5-carboxylate. Hydroxyproline + NAD+ <=> L-1-Pyrroline-3-hydroxy-5-carboxylate + NADH + H+ (R03291, EC 1.5.1.2). Catalysed by pyrroline-5-carboxylate reductase: AC731_012770.
- Hydroxyproline <=> L-1-Pyrroline-3-hydroxy-5-carboxylate. Hydroxyproline + NADP+ <=> L-1-Pyrroline-3-hydroxy-5-carboxylate + NADPH + H+ (R03293, EC 1.5.1.2). Catalysed by pyrroline-5-carboxylate reductase: AC731_012770.
- alpha-D-Ribose 1-phosphate <=> D-Ribose 5-phosphate (R01057, EC 5.4.2.2). Catalysed by phosphoglucomutase: AC731_004155; phosphomannomutase / phosphoglucomutase: AC731_019195.
- UMP <=> UTP. UTP + H2O <=> UMP + Diphosphate (R00662, EC 3.6.1.-). Catalysed by nucleoside triphosphate pyrophosphatase: AC731_013290; UTP pyrophosphatase: AC731_014625.
- UMP <=> Uridine. UMP + H2O <=> Uridine + Orthophosphate (R00963, EC 3.1.3.5). Catalysed by 5'-nucleotidase: AC731_005465; 5'/3'-nucleotidase: AC731_000960.
- UMP <=> Uracil. UMP + Diphosphate <=> Uracil + 5-Phospho-alpha-D-ribose 1-diphosphate (R00966, EC 2.4.2.9). Catalysed by uracil phosphoribosyltransferase: upp (AC731_016485); pyrimidine operon attenuation protein / uracil phosphoribosyltransferase: AC731_012750, AC731_019010.
- Thiamin diphosphate <=> Thiamin monophosphate. Thiamin diphosphate + H2O <=> Thiamin monophosphate + Orthophosphate (R00615, EC 3.6.1.-). Catalysed by ribosome biogenesis GTPase / thiamine phosphate phosphatase: AC731_003150.
- Thiamin diphosphate <=> Thiamin triphosphate. Thiamin diphosphate + ADP <=> Thiamin triphosphate + AMP (R11319, EC 2.7.4.3). Catalysed by adenylate kinase: AC731_007655.
- Inositol 1-phosphate <=> myo-Inositol. Inositol 1-phosphate + H2O <=> myo-Inositol + Orthophosphate (R01185, EC 3.1.3.25). Catalysed by myo-inositol-1(or 4)-monophosphatase: AC731_005240, AC731_009990.
- Menaquinone <=> Menaquinol. Menaquinone + H+ + NADH <=> Menaquinol + NAD+ (R02964, EC 1.6.5.2). Catalysed by NAD(P)H dehydrogenase (quinone): AC731_009320.
- 4-Hydroxybenzaldehyde <=> 4-Cresol. 4-Cresol + 4 Oxidized azurin + H2O <=> 4-Hydroxybenzaldehyde + 4 Reduced azurin + 4 H+ (R02675, EC 1.17.9.1). Catalysed by 4-cresol dehydrogenase (hydroxylating) flavoprotein subunit: AC731_016445.
- 3,4-Dihydroxybenzoate <=> 4-Carboxy-2-hydroxymuconate semialdehyde. 3,4-Dihydroxybenzoate + Oxygen <=> 4-Carboxy-2-hydroxymuconate semialdehyde (R01632, EC 1.13.11.8). Catalysed by protocatechuate 4,5-dioxygenase, alpha chain: AC731_016805, AC731_016885; protocatechuate 4,5-dioxygenase, beta chain: AC731_016810, AC731_016890.
- 4-Hydroxybenzoate <=> 3,4-Dihydroxybenzoate. 4-Hydroxybenzoate + Oxygen + NADPH + H+ <=> 3,4-Dihydroxybenzoate + NADP+ + H2O (R01298, EC 1.14.13.2). Catalysed by p-hydroxybenzoate 3-monooxygenase: AC731_017015.
- 2-Polyprenyl-6-methoxyphenol <=> 2-Polyprenyl-6-methoxy-1,4-benzoquinone. 2-Polyprenyl-6-methoxyphenol + Oxygen <=> 2-Polyprenyl-6-methoxy-1,4-benzoquinone + H2O (R08773, EC 1.14.13.-). Catalysed by 2-octaprenyl-6-methoxyphenol hydroxylase: AC731_010175.
- 2-Polyprenyl-6-methoxy-1,4-benzoquinone <=> 2-Polyprenyl-3-methyl-6-methoxy-1,4-benzoquinone. 2-Polyprenyl-6-methoxy-1,4-benzoquinone + S-Adenosyl-L-methionine <=> 2-Polyprenyl-3-methyl-6-methoxy-1,4-benzoquinone + S-Adenosyl-L-homocysteine (R08774). Catalysed by demethylmenaquinone methyltransferase / 2-methoxy-6-polyprenyl-1,4-benzoquinol methylase: AC731_014045.
- 2-Polyprenyl-3-methyl-6-methoxy-1,4-benzoquinone <=> 2-Polyprenyl-3-methyl-5-hydroxy-6-methoxy-1,4-benzoquinone. 2-Polyprenyl-3-methyl-6-methoxy-1,4-benzoquinone + Reduced acceptor + Oxygen <=> 2-Polyprenyl-3-methyl-5-hydroxy-6-methoxy-1,4-benzoquinone + Acceptor + H2O (R08775, EC 1.14.13.-). Catalysed by 3-demethoxyubiquinol 3-hydroxylase: AC731_019325.
- Links Ubiquinol and Ubiquinone. 2 Ubiquinol + Oxygen + 4 H+ <=> 2 Ubiquinone + 2 H2O + 4 H+ (R11325, EC 7.1.1.7). Catalysed by cytochrome bd ubiquinol oxidase subunit I: AC731_013315; cytochrome bd ubiquinol oxidase subunit II: AC731_013320.
- Carboxynorspermidine <=> Norspermidine. Carboxynorspermidine <=> Norspermidine + CO2 (R09082, EC 4.1.1.96). Catalysed by carboxynorspermidine decarboxylase: AC731_002530.
- meso-2,6-Diaminoheptanedioate <=> UDP-N-acetylmuramoyl-L-alanyl-gamma-D-glutamyl-meso-2,6-diaminopimelate. ATP + UDP-N-acetylmuramoyl-L-alanyl-D-glutamate + meso-2,6-Diaminoheptanedioate <=> ADP + Orthophosphate + UDP-N-acetylmuramoyl-L-alanyl-gamma-D-glutamyl-meso-2,6-diaminopimelate (R02788, EC 6.3.2.13). Catalysed by UDP-N-acetylmuramoyl-L-alanyl-D-glutamate--2,6-diaminopimelate ligase: AC731_018510.
- UDP-N-acetylmuramoyl-L-alanyl-gamma-D-glutamyl-meso-2,6-diaminopimelate <=> UDP-N-acetylmuramoyl-L-alanyl-D-glutamyl-6-carboxy-L-lysyl-D-alanyl-D-alanine. ATP + UDP-N-acetylmuramoyl-L-alanyl-gamma-D-glutamyl-meso-2,6-diaminopimelate + D-Alanyl-D-alanine <=> ADP + Orthophosphate + UDP-N-acetylmuramoyl-L-alanyl-D-glutamyl-6-carboxy-L-lysyl-D-alanyl-D-alanine (R04617, EC 6.3.2.10). Catalysed by UDP-N-acetylmuramoyl-tripeptide--D-alanyl-D-alanine ligase: AC731_011185, AC731_018515.
- UDP-N-acetylmuramoyl-L-alanyl-D-glutamyl-6-carboxy-L-lysyl-D-alanyl-D-alanine <=> Undecaprenyl-diphospho-N-acetylmuramoyl-L-alanyl-D-glutamyl-meso-2,6-diaminopimeloyl-D-alanyl-D-alanine. UDP-N-acetylmuramoyl-L-alanyl-D-glutamyl-6-carboxy-L-lysyl-D-alanyl-D-alanine + di-trans,poly-cis-Undecaprenyl phosphate <=> UMP + Undecaprenyl-diphospho-N-acetylmuramoyl-L-alanyl-D-glutamyl-meso-2,6-diaminopimeloyl-D-alanyl-D-alanine (R05630, EC 2.7.8.13). Catalysed by phospho-N-acetylmuramoyl-pentapeptide-transferase: AC731_018520.
- Undecaprenyl-diphospho-N-acetylmuramoyl-L-alanyl-D-glutamyl-meso-2,6-diaminopimeloyl-D-alanyl-D-alanine <=> Undecaprenyl-diphospho-N-acetylmuramoyl-(N-acetylglucosamine)-L-alanyl-D-glutamyl-meso-2,6-diaminopimeloyl-D-alanyl-D-alanine. Undecaprenyl-diphospho-N-acetylmuramoyl-L-alanyl-D-glutamyl-meso-2,6-diaminopimeloyl-D-alanyl-D-alanine + UDP-N-acetyl-alpha-D-glucosamine <=> Undecaprenyl-diphospho-N-acetylmuramoyl-(N-acetylglucosamine)-L-alanyl-D-glutamyl-meso-2,6-diaminopimeloyl-D-alanyl-D-alanine + UDP (R05032, EC 2.4.1.227). Catalysed by UDP-N-acetylglucosamine--N-acetylmuramyl-(pentapeptide) pyrophosphoryl-undecaprenol N-acetylglucosamine transferase: AC731_018535.
- 1,3-beta-D-Glucan <=> D-Glucose. 1,3-beta-D-Glucan + H2O <=> D-Glucose + 1,3-beta-D-Glucan (R00308, EC 3.2.1.58). Catalysed by glucan 1,3-beta-glucosidase: AC731_012240.
- D-Glucarate <=> 5-Dehydro-4-deoxy-D-glucarate. D-Glucarate <=> 5-Dehydro-4-deoxy-D-glucarate + H2O (R02752, EC 4.2.1.40). Catalysed by glucarate dehydratase: gudD (AC731_014325).
- D-Glucarate <=> 2-Dehydro-3-deoxy-D-glucarate. D-Glucarate <=> 2-Dehydro-3-deoxy-D-glucarate + H2O (R08056, EC 4.2.1.40). Catalysed by glucarate dehydratase: gudD.
- O-Succinyl-L-homoserine <=> 2-Oxobutanoate. O-Succinyl-L-homoserine + H2O <=> 2-Oxobutanoate + Succinate + Ammonia (R00999, EC 2.5.1.48). Catalysed by cystathionine gamma-synthase: AC731_016095.
- O-Succinyl-L-homoserine <=> L-Homocysteine. O-Succinyl-L-homoserine + Hydrogen sulfide <=> L-Homocysteine + Succinate (R01288, EC 2.5.1.48, 2.5.1.-). Catalysed by cystathionine gamma-synthase: AC731_016095; O-succinylhomoserine sulfhydrylase: AC731_000785.
- (Indol-3-yl)acetamide <=> Indole-3-acetate. (Indol-3-yl)acetamide + H2O <=> Indole-3-acetate + Ammonia (R03096, EC 3.5.1.4). Catalysed by amidase: AC731_008465, amiE.
- 3,4-Dihydroxyphenylacetaldehyde <=> 3,4-Dihydroxyphenylacetate. 3,4-Dihydroxyphenylacetaldehyde + NAD+ + H2O <=> 3,4-Dihydroxyphenylacetate + NADH + H+ (R03300, EC 1.2.1.39). Catalysed by phenylacetaldehyde dehydrogenase: AC731_017195.
- 3-Hydroxyanthranilate <=> Cinnavalininate. 2 3-Hydroxyanthranilate + 4 Oxygen <=> Cinnavalininate + 2 Superoxide + 2 Hydrogen peroxide + 2 H+ (R02670, EC 1.11.1.21). Catalysed by catalase-peroxidase: AC731_009635.
- Nicotinate D-ribonucleotide <=> Nicotinate D-ribonucleoside. Nicotinate D-ribonucleotide + H2O <=> Nicotinate D-ribonucleoside + Orthophosphate (R03346, EC 3.1.3.5). Catalysed by 5'-nucleotidase: AC731_005465; 5'/3'-nucleotidase: AC731_000960.
- NAD+ <=> NADP+. ATP + NAD+ <=> ADP + NADP+ (R00104, EC 2.7.1.23). Catalysed by NAD+ kinase: AC731_001990.
- NAD+ <=> Nicotinamide. NAD+ + Histone N6-acetyl-L-lysine + H2O <=> Nicotinamide + Histone-L-lysine + O-Acetyl-ADP-ribose + H+ (R10633, EC 2.3.1.286). Catalysed by NAD-dependent protein deacetylase/lipoamidase: AC731_016530.
- NAD+ <=> Nicotinamide. NAD+ + Protein N6-acetyl-L-lysine + H2O <=> Nicotinamide + Protein lysine + O-Acetyl-ADP-ribose + H+ (R10634, EC 2.3.1.286). Catalysed by NAD-dependent protein deacetylase/lipoamidase: AC731_016530.
- NAD+ <=> NADP+. NADPH + NAD+ + H+ <=> NADP+ + NADH + H+ (R13176, EC 7.1.1.1). Catalysed by proton-translocating NAD(P)+ transhydrogenase subunit alpha: AC731_008010, AC731_008015, AC731_019125; proton-translocating NAD(P)+ transhydrogenase subunit beta: AC731_008005, AC731_019130.
- dGDP <=> dGTP. dGTP + Pyruvate <=> dGDP + Phosphoenolpyruvate (R01858, EC 2.7.1.40). Catalysed by pyruvate kinase: AC731_008445, AC731_010020.
- dGDP <=> dGMP. ATP + dGMP <=> ADP + dGDP (R02090, EC 2.7.4.8). Catalysed by guanylate kinase: AC731_014930.
- 4-Methyl-2-oxopentanoate <=> L-Leucine. L-Leucine + H2O + NAD+ <=> 4-Methyl-2-oxopentanoate + Ammonia + NADH + H+ (R01088, EC 1.4.1.9). Catalysed by leucine dehydrogenase: AC731_018235.
- L-Alanine <=> D-Alanine (R00401, EC 5.1.1.1). Catalysed by alanine racemase: alr (AC731_015055).
- 2,3-Dihydroxytoluene <=> 2-Hydroxy-6-keto-2,4-heptadienoate. 2,3-Dihydroxytoluene + Oxygen <=> 2-Hydroxy-6-keto-2,4-heptadienoate (R04089, EC 1.13.11.2). Catalysed by catechol 2,3-dioxygenase: AC731_001790.
- Formylmethanofuran <=> Formate. Formylmethanofuran + H2O <=> Formate + Methanofuran (R08060, EC 1.2.7.12). Catalysed by formylmethanofuran dehydrogenase subunit A: AC731_004910; formylmethanofuran dehydrogenase subunit B: AC731_004905; formylmethanofuran dehydrogenase subunit C: AC731_004920.
- Formate <=> CO2. Formate + NAD+ <=> H+ + CO2 + NADH (R00519, EC 1.17.1.9). Catalysed by formate dehydrogenase major subunit: AC731_007930, AC731_012810, AC731_015765; formate dehydrogenase iron-sulfur subunit: AC731_012805, AC731_015770; formate dehydrogenase subunit delta: AC731_015755; formate dehydrogenase subunit gamma: AC731_012795, AC731_015775; formate dehydrogenase beta subunit: AC731_007935.
- 5,10-Methenyltetrahydromethanopterin <=> 5,10-Methylenetetrahydromethanopterin. 5,10-Methylenetetrahydromethanopterin + NADP+ <=> 5,10-Methenyltetrahydromethanopterin + NADPH (R08059, EC 1.5.1.-). Catalysed by methylene-tetrahydromethanopterin dehydrogenase: AC731_004840.
- 4-Guanidinobutanamide <=> 4-Guanidinobutanoate. 4-Guanidinobutanamide + H2O <=> 4-Guanidinobutanoate + Ammonia (R03180, EC 3.5.1.4). Catalysed by amidase: AC731_008465, amiE.
- D-Arginine <=> 5-Guanidino-2-oxopentanoate. D-Arginine + 2-Oxo acid <=> 5-Guanidino-2-oxopentanoate + D-Amino acid (R02924, EC 2.6.1.21). Catalysed by D-alanine transaminase: AC731_013950.
- Indole <=> L-Tryptophan. L-Serine + Indole <=> L-Tryptophan + H2O (R00674, EC 4.2.1.20). Catalysed by tryptophan synthase alpha chain: AC731_000755; tryptophan synthase beta chain: AC731_000750; tryptophan synthase beta chain: AC731_012515.
- 3-Dehydroshikimate <=> Shikimate. Shikimate + NAD+ <=> 3-Dehydroshikimate + NADH + H+ (R06847, EC 1.1.1.24). Catalysed by quinate/shikimate dehydrogenase (NAD+): AC731_016930.
- O-Phospho-L-serine <=> L-Cysteine. O-Phospho-L-serine + Hydrogen sulfide <=> L-Cysteine + Orthophosphate (R07274, EC 2.5.1.47). Catalysed by cysteine synthase: AC731_015620.
- Androstenedione <=> Androsta-1,4-diene-3,17-dione. Androstenedione + Acceptor <=> Androsta-1,4-diene-3,17-dione + Reduced acceptor (R09884, EC 1.3.99.4). Catalysed by 3-oxosteroid 1-dehydrogenase: AC731_008845.
- Androsta-1,4-diene-3,17-dione <=> 9alpha-Hydroxyandrosta-1,4-diene-3,17-dione. Androsta-1,4-diene-3,17-dione + 2 Reduced ferredoxin + 2 H+ + Oxygen <=> 9alpha-Hydroxyandrosta-1,4-diene-3,17-dione + 2 Oxidized ferredoxin + H2O (R09860, EC 1.14.15.30). Catalysed by 3-ketosteroid 9alpha-monooxygenase subunit A: AC731_008185; 3-ketosteroid 9alpha-monooxygenase subunit B: AC731_008070.
- 3-Hydroxy-9,10-secoandrosta-1,3,5(10)-triene-9,17-dione <=> 3,4-Dihydroxy-9,10-secoandrosta-1,3,5(10)-triene-9,17-dione. 3-Hydroxy-9,10-secoandrosta-1,3,5(10)-triene-9,17-dione + Reduced FMN + Oxygen <=> 3,4-Dihydroxy-9,10-secoandrosta-1,3,5(10)-triene-9,17-dione + FMN + H2O (R09819, EC 1.14.14.12). Catalysed by 3-hydroxy-9,10-secoandrosta-1,3,5(10)-triene-9,17-dione monooxygenase: AC731_008075; 3-hydroxy-9,10-secoandrosta-1,3,5(10)-triene-9,17-dione monooxygenase reductase component: AC731_008885.
- 3,4-Dihydroxy-9,10-secoandrosta-1,3,5(10)-triene-9,17-dione <=> 3-Hydroxy-5,9,17-trioxo-4,5:9,10-disecoandrosta-1(10),2-dien-4-oate. 3,4-Dihydroxy-9,10-secoandrosta-1,3,5(10)-triene-9,17-dione + Oxygen <=> 3-Hydroxy-5,9,17-trioxo-4,5:9,10-disecoandrosta-1(10),2-dien-4-oate (R04597, EC 1.13.11.25). Catalysed by 3,4-dihydroxy-9,10-secoandrosta-1,3,5(10)-triene-9,17-dione 4,5-dioxygenase: AC731_008515.
- 3-Hydroxy-5,9,17-trioxo-4,5:9,10-disecoandrosta-1(10),2-dien-4-oate <=> 3-[(3aS,4S,7aS)-7a-Methyl-1,5-dioxo-octahydro-1H-inden-4-yl]propanoate. 3-Hydroxy-5,9,17-trioxo-4,5:9,10-disecoandrosta-1(10),2-dien-4-oate + H2O <=> 3-[(3aS,4S,7aS)-7a-Methyl-1,5-dioxo-octahydro-1H-inden-4-yl]propanoate + (2Z,4Z)-2-Hydroxyhexa-2,4-dienoate (R09883, EC 3.7.1.17). Catalysed by 4,5:9,10-diseco-3-hydroxy-5,9,17-trioxoandrosta-1(10),2-diene-4-oate hydrolase: AC731_008590.
- 3-[(3aS,4S,7aS)-7a-Methyl-1,5-dioxo-octahydro-1H-inden-4-yl]propanoate <=> 3-[(3aS,4S,7aS)-7a-Methyl-1,5-dioxo-octahydro-1H-inden-4-yl]propanoyl-CoA. ATP + 3-[(3aS,4S,7aS)-7a-Methyl-1,5-dioxo-octahydro-1H-inden-4-yl]propanoate + CoA <=> AMP + Diphosphate + 3-[(3aS,4S,7aS)-7a-Methyl-1,5-dioxo-octahydro-1H-inden-4-yl]propanoyl-CoA (R10769, EC 6.2.1.41). Catalysed by HIP---CoA ligase: AC731_008835.
- Thymine <=> Thymidine. Thymidine + Orthophosphate <=> Thymine + 2-Deoxy-D-ribose 1-phosphate (R01570, EC 2.4.2.2, 2.4.2.4). Catalysed by thymidine phosphorylase: AC731_012220; purine/pyrimidine-nucleoside phosphorylase: AC731_003890.
- dTTP <=> dTMP. dTTP + H2O <=> dTMP + Diphosphate (R11323, EC 3.6.1.-). Catalysed by nucleoside triphosphate pyrophosphatase: AC731_013290.
- Thymidine <=> dTMP. dTMP + H2O <=> Thymidine + Orthophosphate (R01569, EC 3.1.3.5). Catalysed by 5'-nucleotidase: AC731_005465; 5'/3'-nucleotidase: AC731_000960.
- Toluene <=> o-Cresol. Toluene + Oxygen + NADH + H+ <=> o-Cresol + NAD+ + H2O (R03560, EC 1.14.13.243). Catalysed by phenol/toluene 2-monooxygenase (NADH) P3/A3: AC731_001775; phenol/toluene 2-monooxygenase (NADH) P1/A1: AC731_001765; phenol/toluene 2-monooxygenase (NADH) P2/A2: AC731_001770; phenol/toluene 2-monooxygenase (NADH) P4/A4: AC731_001780; phenol/toluene 2-monooxygenase (NADH) P5/A5: AC731_001785; phenol/toluene 2-monooxygenase (NADH) P0/A0: AC731_001760.
- o-Cresol <=> 2,3-Dihydroxytoluene. o-Cresol + Oxygen + NADH + H+ <=> 2,3-Dihydroxytoluene + NAD+ + H2O (R03608, EC 1.14.13.243). Catalysed by phenol/toluene 2-monooxygenase (NADH) P3/A3: AC731_001775; phenol/toluene 2-monooxygenase (NADH) P1/A1: AC731_001765; phenol/toluene 2-monooxygenase (NADH) P2/A2: AC731_001770; phenol/toluene 2-monooxygenase (NADH) P4/A4: AC731_001780; phenol/toluene 2-monooxygenase (NADH) P5/A5: AC731_001785; phenol/toluene 2-monooxygenase (NADH) P0/A0: AC731_001760.
- 7,8-Diaminononanoate <=> 8-Amino-7-(carboxyamino)nonanoate. 7,8-Diaminononanoate + CO2 <=> 8-Amino-7-(carboxyamino)nonanoate (R12933, EC 6.3.3.3). Catalysed by dethiobiotin synthetase: AC731_009650.
- 3-Hydroxypimeloyl-CoA <=> 3-Oxopimeloyl-CoA. 3-Hydroxypimeloyl-CoA + NAD+ <=> 3-Oxopimeloyl-CoA + NADH + H+ (R05305, EC 1.1.1.35). Catalysed by 3-hydroxyacyl-CoA dehydrogenase / enoyl-CoA hydratase / 3-hydroxybutyryl-CoA epimerase: AC731_008120, AC731_017405; 3-hydroxyacyl-CoA dehydrogenase: AC731_017420.
- 3-Oxopimeloyl-CoA <=> Glutaryl-CoA. 3-Oxopimeloyl-CoA + CoA <=> Glutaryl-CoA + Acetyl-CoA (R05586, EC 2.3.1.16). Catalysed by acetyl-CoA acyltransferase: AC731_008310, AC731_008475, AC731_017425, AC731_017845.
- Biotin <=> Biotinyl-5'-AMP. ATP + Biotin <=> Diphosphate + Biotinyl-5'-AMP (R01074, EC 6.3.4.15). Catalysed by BirA family transcriptional regulator, biotin operon repressor / biotin---[acetyl-CoA-carboxylase] ligase: AC731_012505.
- Biotinyl-5'-AMP <=> Holo-[carboxylase]. Biotinyl-5'-AMP + Apo-[carboxylase] <=> AMP + Holo-[carboxylase] (R05145, EC 6.3.4.15). Catalysed by BirA family transcriptional regulator, biotin operon repressor / biotin---[acetyl-CoA-carboxylase] ligase: AC731_012505.
- (S)-Ureidoglycolate <=> Urea. (S)-Ureidoglycolate <=> Glyoxylate + Urea (R00776, EC 4.3.2.3). Catalysed by ureidoglycolate lyase: AC731_008365.
- Urea <=> HCO3-. Urea + 2 H2O <=> HCO3- + 2 Ammonia (R13420, EC 3.5.1.5). Catalysed by urease subunit alpha: ureC (AC731_016390); urease subunit beta: ureB (AC731_016385); urease subunit gamma: ureA (AC731_016380).
- HCO3- <=> CO2. HCO3- + H+ <=> CO2 + H2O (R10092, EC 4.2.1.1). Catalysed by carbonic anhydrase: AC731_014835, AC731_016760; carbonic anhydrase: AC731_010930; carbonic anhydrase: AC731_007485.
- Maltose <=> D-Glucose. Amylose + n D-Glucose <=> n Maltose (R05196, EC 2.4.1.25). Catalysed by 4-alpha-glucanotransferase: AC731_004180.
- S-Adenosyl-L-homocysteine <=> S-Inosyl-L-homocysteine. S-Adenosyl-L-homocysteine + H2O <=> S-Inosyl-L-homocysteine + Ammonia (R00193, EC 3.5.4.28). Catalysed by 5-methylthioadenosine/S-adenosylhomocysteine deaminase: AC731_001970.
- 7,8-Dihydrobiopterin <=> Biopterin. 7,8-Dihydrobiopterin + NADP+ <=> Biopterin + NADPH + H+ (R12644, EC 1.5.1.33). Catalysed by pteridine reductase: AC731_016565.
- Tetrahydrobiopterin <=> Biopterin. Tetrahydrobiopterin + 2 NADP+ <=> Biopterin + 2 NADPH + 2 H+ (R01812, EC 1.5.1.33). Catalysed by pteridine reductase: AC731_016565.
- 4a-Hydroxytetrahydrobiopterin <=> Dihydrobiopterin. 4a-Hydroxytetrahydrobiopterin <=> Dihydrobiopterin + H2O (R04734, EC 4.2.1.96). Catalysed by 4a-hydroxytetrahydrobiopterin dehydratase: AC731_017935.
- Tetrahydrobiopterin <=> 7,8-Dihydrobiopterin. Tetrahydrobiopterin + NADP+ <=> 7,8-Dihydrobiopterin + NADPH + H+ (R11765, EC 1.5.1.3, 1.5.1.33). Catalysed by dihydrofolate reductase: AC731_010535; pteridine reductase: AC731_016565.
- O-Acetyl-L-serine <=> S-Sulfo-L-cysteine. O-Acetyl-L-serine + Thiosulfate <=> S-Sulfo-L-cysteine + Acetate (R03132, EC 2.5.1.144). Catalysed by S-sulfo-L-cysteine synthase (O-acetyl-L-serine-dependent): AC731_000880.
- Galactosylceramide <=> Sulfatide. Sulfatide + H2O <=> Galactosylceramide + Sulfate (R04856, EC 3.1.6.1). Catalysed by arylsulfatase: AC731_008250.
- Reduced FMN <=> FMN. Reduced FMN + NADP+ <=> FMN + NADPH + H+ (R05706, EC 1.5.1.38). Catalysed by FMN reductase: AC731_002625.
- Reduced FMN <=> Dimethylbenzimidazole. Reduced FMN + Oxygen <=> Dimethylbenzimidazole + D-Erythrose 4-phosphate + H2O (R09083, EC 1.13.11.79). Catalysed by 5,6-dimethylbenzimidazole synthase: AC731_018905.
- Reduced FMN <=> Prenylated FMNH2. Dimethylallyl phosphate + Reduced FMN <=> Prenylated FMNH2 + Orthophosphate (R11225, EC 2.5.1.129). Catalysed by flavin prenyltransferase: AC731_013680.
- 2-Hydroxy-5-carboxymethylmuconate semialdehyde <=> 5-Carboxymethyl-2-hydroxymuconate. 2-Hydroxy-5-carboxymethylmuconate semialdehyde + NADP+ + H2O <=> 5-Carboxymethyl-2-hydroxymuconate + NADPH + H+ (R04419, EC 1.1.1.312). Catalysed by 2-hydroxy-4-carboxymuconate semialdehyde hemiacetal dehydrogenase: AC731_016815.
- Methylamine <=> Formaldehyde. Methylamine + H2O + 2 Amicyanin <=> Formaldehyde + Ammonia + 2 Reduced amicyanin + 2 H+ (R00606, EC 1.4.9.1). Catalysed by quinohemoprotein amine dehydrogenase: AC731_017170; methylamine dehydrogenase light chain: AC731_014490; methylamine dehydrogenase heavy chain: AC731_014475.
- S-(Hydroxymethyl)glutathione <=> S-Formylglutathione. S-(Hydroxymethyl)glutathione + NAD+ <=> S-Formylglutathione + NADH + H+ (R06983, EC 1.1.1.284). Catalysed by S-(hydroxymethyl)glutathione dehydrogenase / alcohol dehydrogenase: AC731_015395.
- S-Formylglutathione <=> Formate. S-Formylglutathione + H2O <=> Formate + Glutathione (R00527, EC 3.1.2.12). Catalysed by S-formylglutathione hydrolase: AC731_015390.
- 5,6,7,8-Tetrahydromethanopterin + Formaldehyde <=> 5,10-Methylenetetrahydromethanopterin. 5,6,7,8-Tetrahydromethanopterin + Formaldehyde <=> 5,10-Methylenetetrahydromethanopterin + H2O (R08058, EC 4.2.1.147). Catalysed by 5,6,7,8-tetrahydromethanopterin hydro-lyase: AC731_004855, AC731_004925.
- Trimethylamine <=> Trimethylamine N-oxide. Trimethylamine + 2 Ferricytochrome c + H2O <=> Trimethylamine N-oxide + 2 Ferrocytochrome c + 2 H+ (R02560, EC 1.7.2.3). Catalysed by trimethylamine-N-oxide reductase (cytochrome c): AC731_005705; trimethylamine-N-oxide reductase (cytochrome c): AC731_009735.
- D-Galacturonate <=> D-Galactaro-1,5-lactone. D-Galacturonate + NAD+ <=> D-Galactaro-1,5-lactone + NADH + H+ (R10841, EC 1.1.1.203). Catalysed by uronate dehydrogenase: AC731_014340.
- Molybdoenzyme molybdenum cofactor <=> Guanylyl molybdenum cofactor. Molybdoenzyme molybdenum cofactor + GTP <=> Guanylyl molybdenum cofactor + Diphosphate (R11581, EC 2.7.7.77). Catalysed by molybdenum cofactor guanylyltransferase: AC731_012845.
- Molybdoenzyme molybdenum cofactor <=> Cytidylyl molybdenum cofactor. Molybdoenzyme molybdenum cofactor + CTP <=> Cytidylyl molybdenum cofactor + Diphosphate (R11582, EC 2.7.7.76). Catalysed by molybdenum cofactor cytidylyltransferase: AC731_005910.
- Propanoate <=> Propanoyl-CoA. ATP + Propanoate + CoA <=> ADP + Orthophosphate + Propanoyl-CoA (R00920, EC 6.2.1.13). Catalysed by acetate---CoA ligase (ADP-forming): AC731_014140.
- Propanoate <=> Propanoyl-CoA. ATP + Propanoate + CoA <=> AMP + Diphosphate + Propanoyl-CoA (R00925, EC 6.2.1.1, 6.2.1.17). Catalysed by acetyl-CoA synthetase: AC731_003990, AC731_018930, AC731_019020; propionyl-CoA synthetase: prpE (AC731_010415).
- Propanoate <=> Propanoyl phosphate. ATP + Propanoate <=> ADP + Propanoyl phosphate (R01353, EC 2.7.2.1). Catalysed by acetate kinase: AC731_017630.
- D-Tagatose 6-phosphate <=> D-Tagatose 1,6-bisphosphate. D-Tagatose 6-phosphate + ATP <=> D-Tagatose 1,6-bisphosphate + ADP (R03236, EC 2.7.1.11). Catalysed by ATP-dependent phosphofructokinase / diphosphate-dependent phosphofructokinase: AC731_007650.
- myo-Inositol 4-phosphate <=> myo-Inositol. myo-Inositol 4-phosphate + H2O <=> myo-Inositol + Orthophosphate (R01186, EC 3.1.3.25). Catalysed by myo-inositol-1(or 4)-monophosphatase: AC731_005240, AC731_009990.
- Carboxyspermidine <=> Spermidine. Carboxyspermidine <=> Spermidine + CO2 (R09081, EC 4.1.1.96). Catalysed by carboxynorspermidine decarboxylase: AC731_002530.
- 3,4-Dihydroxymandelaldehyde <=> 3,4-Dihydroxyphenylethyleneglycol. 3,4-Dihydroxyphenylethyleneglycol + NAD+ <=> 3,4-Dihydroxymandelaldehyde + NADH + H+ (R04880, EC 1.1.1.1). Catalysed by S-(hydroxymethyl)glutathione dehydrogenase / alcohol dehydrogenase: AC731_015395; alcohol dehydrogenase, propanol-preferring: AC731_005630.
- Creatinine <=> Creatine. Creatinine + H2O <=> Creatine (R01884, EC 3.5.2.10). Catalysed by creatinine amidohydrolase: AC731_007230.
- L-Glutamate 5-semialdehyde <=> L-Glutamate. L-Glutamate 5-semialdehyde + NAD+ + H2O <=> L-Glutamate + NADH + H+ (R00245, EC 1.2.1.88). Catalysed by RHH-type transcriptional regulator, proline utilization regulon repressor / proline dehydrogenase / delta 1-pyrroline-5-carboxylate dehydrogenase: putA.
- 3'-Phosphoadenylyl sulfate <=> Adenylyl sulfate. 3'-Phosphoadenylyl sulfate + H2O <=> Adenylyl sulfate + Orthophosphate (R00508, EC 3.1.3.7). Catalysed by 3'(2'), 5'-bisphosphate nucleotidase: AC731_008680, AC731_011120.
